Pathway: Microbial metabolism in diverse environments - Paraburkholderia hospita (part 1 of 4)
KEGG pathway phs01120
Organism: Paraburkholderia hospita (Prokaryotes > Bacteria > Betaproteobacteria > Paraburkholderia)
Derived from the reference map by orthology, which does not show that the pathway is active here.
Class: Pathway map

## Reductive pentose phosphate cycle (Calvin cycle) (module M00165, complete in this genome)
Step 1: CO2 + D-Ribulose 1,5-bisphosphate <=> 3-Phospho-D-glycerate. D-Ribulose 1,5-bisphosphate + CO2 + H2O <=> 2 3-Phospho-D-glycerate (R00024, EC 4.1.1.39). Catalysed by ribulose-bisphosphate carboxylase large chain: rbcL (C2L64_38230); ribulose-bisphosphate carboxylase small chain: C2L64_38235.
Step 2: 3-Phospho-D-glycerate <=> 3-Phospho-D-glyceroyl phosphate. ATP + 3-Phospho-D-glycerate <=> ADP + 3-Phospho-D-glyceroyl phosphate (R01512, EC 2.7.2.3). Catalysed by phosphoglycerate kinase: pgk (C2L64_02540).
Step 3: 3-Phospho-D-glyceroyl phosphate <=> D-Glyceraldehyde 3-phosphate. D-Glyceraldehyde 3-phosphate + Orthophosphate + NAD+ <=> 3-Phospho-D-glyceroyl phosphate + NADH + H+ (R01061, EC 1.2.1.12). Catalysed by glyceraldehyde 3-phosphate dehydrogenase (phosphorylating): gap (C2L64_15515).
Step 4: D-Glyceraldehyde 3-phosphate <=> Glycerone phosphate (R01015, EC 5.3.1.1). Catalysed by triosephosphate isomerase (TIM): C2L64_11465.
Step 5: D-Glyceraldehyde 3-phosphate + Glycerone phosphate <=> D-Fructose 1,6-bisphosphate. D-Fructose 1,6-bisphosphate <=> Glycerone phosphate + D-Glyceraldehyde 3-phosphate (R01068, EC 4.1.2.13). Catalysed by fructose-bisphosphate aldolase, class I: C2L64_22310; fructose-bisphosphate aldolase, class II: C2L64_02550.
Step 6: D-Fructose 1,6-bisphosphate <=> D-Fructose 6-phosphate. D-Fructose 1,6-bisphosphate + H2O <=> D-Fructose 6-phosphate + Orthophosphate (R00762, EC 3.1.3.11). Catalysed by fructose-1,6-bisphosphatase I / sedoheptulose-1,7-bisphosphatase: C2L64_21840, C2L64_38245; fructose-1,6-bisphosphatase I: C2L64_03820.
Step 7: D-Fructose 6-phosphate + D-Glyceraldehyde 3-phosphate <=> D-Erythrose 4-phosphate + D-Xylulose 5-phosphate (R01067, EC 2.2.1.1). Catalysed by transketolase: C2L64_13915, C2L64_13920, tkt (C2L64_15520), C2L64_42955, C2L64_42960.
Step 8: D-Erythrose 4-phosphate + Glycerone phosphate <=> Sedoheptulose 1,7-bisphosphate. Sedoheptulose 1,7-bisphosphate <=> Glycerone phosphate + D-Erythrose 4-phosphate (R01829, EC 4.1.2.13). Catalysed by fructose-bisphosphate aldolase, class I: C2L64_22310; fructose-bisphosphate aldolase, class II: C2L64_02550.
Step 9: From the product of step 7: D-Erythrose 4-phosphate + D-Fructose 6-phosphate <=> Sedoheptulose 7-phosphate + D-Glyceraldehyde 3-phosphate. Sedoheptulose 7-phosphate + D-Glyceraldehyde 3-phosphate <=> D-Erythrose 4-phosphate + D-Fructose 6-phosphate (R08575, EC 2.2.1.2). Catalysed by transaldolase: tal (C2L64_11885).
Step 10: From the product of step 8: Sedoheptulose 1,7-bisphosphate <=> Sedoheptulose 7-phosphate. Sedoheptulose 1,7-bisphosphate + H2O <=> Sedoheptulose 7-phosphate + Orthophosphate (R01845, EC 3.1.3.11, 3.1.3.37). Catalysed by fructose-1,6-bisphosphatase I / sedoheptulose-1,7-bisphosphatase: C2L64_21840, C2L64_38245.
Step 11: Sedoheptulose 7-phosphate + D-Glyceraldehyde 3-phosphate <=> D-Ribose 5-phosphate + D-Xylulose 5-phosphate (R01641, EC 2.2.1.1). Catalysed by transketolase: C2L64_13915, C2L64_13920, tkt, C2L64_42955, C2L64_42960.
Step 12: D-Ribose 5-phosphate <=> D-Ribulose 5-phosphate (R01056, EC 5.3.1.6). Catalysed by ribose 5-phosphate isomerase A: C2L64_09885.
Step 13: From the product of step 11: D-Xylulose 5-phosphate <=> D-Ribulose 5-phosphate. D-Ribulose 5-phosphate <=> D-Xylulose 5-phosphate (R01529, EC 5.1.3.1). Catalysed by ribulose-phosphate 3-epimerase: C2L64_16065.
Step 14: D-Ribulose 5-phosphate <=> D-Ribulose 1,5-bisphosphate. ATP + D-Ribulose 5-phosphate <=> ADP + D-Ribulose 1,5-bisphosphate (R01523, EC 2.7.1.19). Catalysed by phosphoribulokinase: C2L64_21845, C2L64_38250.

## Pentose phosphate pathway (Pentose phosphate cycle) (module M00004, complete in this genome)
Step 1: beta-D-Glucose 6-phosphate <=> D-Glucono-1,5-lactone 6-phosphate. beta-D-Glucose 6-phosphate + NADP+ <=> D-Glucono-1,5-lactone 6-phosphate + NADPH + H+ (R02736, EC 1.1.1.363, 1.1.1.49). Catalysed by glucose-6-phosphate 1-dehydrogenase: zwf (C2L64_03475), C2L64_14375, zwf (C2L64_27310). Alternatively: beta-D-Glucose 6-phosphate + NAD+ <=> D-Glucono-1,5-lactone 6-phosphate + NADH + H+ (R10907, EC 1.1.1.363). Catalysed by glucose-6-phosphate 1-dehydrogenase: zwf, C2L64_14375.
Step 2: D-Glucono-1,5-lactone 6-phosphate <=> 6-Phospho-D-gluconate. D-Glucono-1,5-lactone 6-phosphate + H2O <=> 6-Phospho-D-gluconate (R02035, EC 3.1.1.31). Catalysed by 6-phosphogluconolactonase: pgl (C2L64_03470); 6-phosphogluconolactonase: C2L64_11815, C2L64_37950.
Step 3: 6-Phospho-D-gluconate <=> D-Ribulose 5-phosphate. 6-Phospho-D-gluconate + NADP+ <=> D-Ribulose 5-phosphate + CO2 + NADPH + H+ (R01528, EC 1.1.1.44). Catalysed by 6-phosphogluconate dehydrogenase: gnd (C2L64_07955), C2L64_28185. Alternatively: 6-Phospho-D-gluconate + NAD+ <=> D-Ribulose 5-phosphate + CO2 + NADH + H+ (R10221, EC 1.1.1.343). Catalysed by 6-phosphogluconate dehydrogenase: gnd, C2L64_28185.
Step 4: D-Ribulose 5-phosphate <=> D-Xylulose 5-phosphate. Reaction R01529 (C2L64_16065), as in step 13 of module M00165.
Step 5: From the product of step 3: D-Ribulose 5-phosphate <=> D-Ribose 5-phosphate. Reaction R01056 (C2L64_09885), as in step 12 of module M00165.
Step 6: D-Ribose 5-phosphate + D-Xylulose 5-phosphate <=> Sedoheptulose 7-phosphate + D-Glyceraldehyde 3-phosphate. Reaction R01641 (C2L64_13915, C2L64_13920, tkt, C2L64_42955, C2L64_42960), as in step 11 of module M00165.
Step 7: Sedoheptulose 7-phosphate + D-Glyceraldehyde 3-phosphate <=> D-Erythrose 4-phosphate + D-Fructose 6-phosphate. Reaction R08575 (tal), as in step 9 of module M00165.
Step 8: D-Erythrose 4-phosphate + D-Xylulose 5-phosphate <=> D-Fructose 6-phosphate + D-Glyceraldehyde 3-phosphate. Reaction R01067 (C2L64_13915, C2L64_13920, tkt, C2L64_42955, C2L64_42960), as in step 7 of module M00165.
Step 9: D-Fructose 6-phosphate <=> alpha-D-Glucose 6-phosphate. alpha-D-Glucose 6-phosphate <=> D-Fructose 6-phosphate (R13199, EC 5.3.1.9). Catalysed by glucose-6-phosphate isomerase: C2L64_08745.
Step 10: alpha-D-Glucose 6-phosphate <=> beta-D-Glucose 6-phosphate (R02739, EC 5.3.1.9). Catalysed by glucose-6-phosphate isomerase: C2L64_08745.

## Benzoate degradation, benzoate => catechol / methylbenzoate => methylcatechol (module M00551, complete in this genome)
Step 1: Benzoate <=> (1R,6S)-1,6-Dihydroxycyclohexa-2,4-diene-1-carboxylate. Benzoate + NADH + H+ + Oxygen <=> (1R,6S)-1,6-Dihydroxycyclohexa-2,4-diene-1-carboxylate + NAD+ (R05621, EC 1.14.12.10). Catalysed by benzoate/toluate 1,2-dioxygenase subunit alpha: C2L64_29840, C2L64_48530; benzoate/toluate 1,2-dioxygenase subunit beta: benB (C2L64_29835), benB (C2L64_48525); benzoate/toluate 1,2-dioxygenase reductase component: C2L64_29830, C2L64_45055, C2L64_49995.
Step 2: (1R,6S)-1,6-Dihydroxycyclohexa-2,4-diene-1-carboxylate <=> Catechol. (1R,6S)-1,6-Dihydroxycyclohexa-2,4-diene-1-carboxylate + NAD+ <=> Catechol + NADH + CO2 + H+ (R00813, EC 1.3.1.25). Catalysed by dihydroxycyclohexadiene carboxylate dehydrogenase: benD (C2L64_29825), benD (C2L64_48515).
Step 3: New starting compound: Toluate <=> cis-1,2-Dihydroxy-4-methylcyclohexa-3,5-diene-1-carboxylate. Toluate + Oxygen + NADH + H+ <=> cis-1,2-Dihydroxy-4-methylcyclohexa-3,5-diene-1-carboxylate + NAD+ (R05290, EC 1.14.12.-). Catalysed by benzoate/toluate 1,2-dioxygenase subunit alpha: C2L64_29840, C2L64_48530; benzoate/toluate 1,2-dioxygenase subunit beta: benB; benzoate/toluate 1,2-dioxygenase reductase component: C2L64_29830, C2L64_45055, C2L64_49995.
Step 4: cis-1,2-Dihydroxy-4-methylcyclohexa-3,5-diene-1-carboxylate <=> 4-Methylcatechol. cis-1,2-Dihydroxy-4-methylcyclohexa-3,5-diene-1-carboxylate + NAD+ <=> 4-Methylcatechol + CO2 + NADH + H+ (R05292, EC 1.3.1.67). Catalysed by dihydroxycyclohexadiene carboxylate dehydrogenase: benD.
Step 5: New starting compound: o-Toluate <=> 1,2-Dihydroxy-6-methylcyclohexa-3,5-dienecarboxylate. o-Toluate + Oxygen + NADH + H+ <=> 1,2-Dihydroxy-6-methylcyclohexa-3,5-dienecarboxylate + NAD+ (R05428, EC 1.14.12.-). Catalysed by benzoate/toluate 1,2-dioxygenase subunit alpha: C2L64_29840, C2L64_48530; benzoate/toluate 1,2-dioxygenase subunit beta: benB; benzoate/toluate 1,2-dioxygenase reductase component: C2L64_29830, C2L64_45055, C2L64_49995.
Step 6: 1,2-Dihydroxy-6-methylcyclohexa-3,5-dienecarboxylate <=> 2,3-Dihydroxytoluene. 1,2-Dihydroxy-6-methylcyclohexa-3,5-dienecarboxylate + NAD+ <=> 2,3-Dihydroxytoluene + NADH + CO2 + H+ (R05314, EC 1.3.1.68). Catalysed by dihydroxycyclohexadiene carboxylate dehydrogenase: benD.
Step 7: New starting compound: m-Methylbenzoate <=> 1,6-Dihydroxy-5-methylcyclohexa-2,4-dienecarboxylate. m-Methylbenzoate + NADH + Oxygen + H+ <=> 1,6-Dihydroxy-5-methylcyclohexa-2,4-dienecarboxylate + NAD+ (R05665, EC 1.14.12.-). Catalysed by benzoate/toluate 1,2-dioxygenase subunit alpha: C2L64_29840, C2L64_48530; benzoate/toluate 1,2-dioxygenase subunit beta: benB; benzoate/toluate 1,2-dioxygenase reductase component: C2L64_29830, C2L64_45055, C2L64_49995.
Step 8: 1,6-Dihydroxy-5-methylcyclohexa-2,4-dienecarboxylate <=> 2,3-Dihydroxytoluene. 1,6-Dihydroxy-5-methylcyclohexa-2,4-dienecarboxylate + NAD+ <=> 2,3-Dihydroxytoluene + CO2 + NADH + H+ (R05309, EC 1.3.1.-). Catalysed by dihydroxycyclohexadiene carboxylate dehydrogenase: benD.

## Methylcitrate cycle (module M00982, complete in this genome)
Step 1: Oxaloacetate + Propanoyl-CoA <=> 2-Methylcitrate. 2-Methylcitrate + CoA <=> Propanoyl-CoA + Oxaloacetate + H2O (R00931, EC 2.3.3.5). Catalysed by 2-methylcitrate synthase: C2L64_31975, C2L64_36165.
Step 2: 2-Methylcitrate <=> 2-Methyl-trans-aconitate. 2-Methylcitrate <=> 2-Methyl-trans-aconitate + H2O (R11263, EC 4.2.1.117). Catalysed by 2-methylcitrate dehydratase (2-methyl-trans-aconitate forming): acnD (C2L64_36160).
Step 3: 2-Methyl-trans-aconitate <=> (Z)-But-2-ene-1,2,3-tricarboxylate (R11264, EC 5.3.3.-). Catalysed by 2-methylaconitate isomerase: prpF (C2L64_36155).
- Alternative to steps 2-3: 2-Methylcitrate <=> (Z)-But-2-ene-1,2,3-tricarboxylate. 2-Methylcitrate <=> (Z)-But-2-ene-1,2,3-tricarboxylate + H2O (R04424, EC 4.2.1.79). Catalysed by 2-methylcitrate dehydratase: prpD (C2L64_31985), C2L64_41065.
Step 4: (Z)-But-2-ene-1,2,3-tricarboxylate <=> (2S,3R)-3-Hydroxybutane-1,2,3-tricarboxylate. (2S,3R)-3-Hydroxybutane-1,2,3-tricarboxylate <=> (Z)-But-2-ene-1,2,3-tricarboxylate + H2O (R04425, EC 4.2.1.99). Catalysed by aconitate hydratase 2 / 2-methylisocitrate dehydratase: acnB (C2L64_33440); aconitate hydratase A / 2-methylisocitrate dehydratase: acnA (C2L64_31990).
Step 5: (2S,3R)-3-Hydroxybutane-1,2,3-tricarboxylate <=> Succinate. (2S,3R)-3-Hydroxybutane-1,2,3-tricarboxylate <=> Pyruvate + Succinate (R00409, EC 4.1.3.30). Catalysed by isocitrate/methylisocitrate lyase: C2L64_06430, C2L64_20430; methylisocitrate lyase: C2L64_31970, C2L64_36170.
Step 6: Succinate <=> Fumarate. Quinone + Succinate <=> Hydroquinone + Fumarate (R02164, EC 1.3.5.1). Catalysed by succinate dehydrogenase flavoprotein subunit: C2L64_31940, C2L64_43340; succinate dehydrogenase iron-sulfur subunit: sdhB (C2L64_31935), sdhB (C2L64_43335); succinate dehydrogenase cytochrome b subunit: sdhC (C2L64_31950), sdhC (C2L64_43350); succinate dehydrogenase membrane anchor subunit: sdhD (C2L64_31945), sdhD (C2L64_43345).
Step 7: Fumarate <=> (S)-Malate. (S)-Malate <=> Fumarate + H2O (R01082, EC 4.2.1.2). Catalysed by fumarate hydratase, class I: C2L64_11080; fumarate hydratase, class II: fumC (C2L64_04405).
Step 8: (S)-Malate <=> Oxaloacetate. (S)-Malate + NAD+ <=> Oxaloacetate + NADH + H+ (R00342, EC 1.1.1.37). Catalysed by malate dehydrogenase: C2L64_31960.

## Homoprotocatechuate degradation, homoprotocatechuate => 2-oxohept-3-enedioate (module M00533, complete in this genome)
Step 1: 3,4-Dihydroxyphenylacetate <=> 2-Hydroxy-5-carboxymethylmuconate semialdehyde. 3,4-Dihydroxyphenylacetate + Oxygen <=> 2-Hydroxy-5-carboxymethylmuconate semialdehyde (R03303, EC 1.13.11.15). Catalysed by 3,4-dihydroxyphenylacetate 2,3-dioxygenase: hpaD (C2L64_36780).
Step 2: 2-Hydroxy-5-carboxymethylmuconate semialdehyde <=> 5-Carboxymethyl-2-hydroxymuconate. 2-Hydroxy-5-carboxymethylmuconate semialdehyde + NAD+ + H2O <=> 5-Carboxymethyl-2-hydroxymuconate + NADH + H+ (R04418, EC 1.2.1.60). Catalysed by 5-carboxymethyl-2-hydroxymuconic-semialdehyde dehydrogenase: hpaE (C2L64_36775).
Step 3: 5-Carboxymethyl-2-hydroxymuconate <=> 5-Carboxy-2-oxohept-3-enedioate (R04379, EC 5.3.3.10). Catalysed by 5-carboxymethyl-2-hydroxymuconate isomerase: C2L64_36785.
Step 4: 5-Carboxy-2-oxohept-3-enedioate <=> 2-Hydroxyhepta-2,4-dienedioate. 5-Carboxy-2-oxohept-3-enedioate <=> 2-Hydroxyhepta-2,4-dienedioate + CO2 (R04380, EC 4.1.1.68). Catalysed by 5-oxopent-3-ene-1,2,5-tricarboxylate decarboxylase / 2-hydroxyhepta-2,4-diene-1,7-dioate isomerase: C2L64_36765, C2L64_36770.
Step 5: 2-Hydroxyhepta-2,4-dienedioate <=> 2-Oxohept-3-enedioate. 2-Oxohept-3-enedioate <=> 2-Hydroxyhepta-2,4-dienedioate (R04134, EC 5.3.3.-). Catalysed by 5-oxopent-3-ene-1,2,5-tricarboxylate decarboxylase / 2-hydroxyhepta-2,4-diene-1,7-dioate isomerase: C2L64_36765, C2L64_36770.

## Entner-Doudoroff pathway, glucose-6P => glyceraldehyde-3P + pyruvate (module M00008, complete in this genome)
Step 1: beta-D-Glucose 6-phosphate <=> D-Glucono-1,5-lactone 6-phosphate. Reaction R02736 (zwf, C2L64_14375), as in step 1 of module M00004.
Step 2: D-Glucono-1,5-lactone 6-phosphate <=> 6-Phospho-D-gluconate. Reaction R02035 (pgl, C2L64_11815, C2L64_37950), as in step 2 of module M00004.
Step 3: 6-Phospho-D-gluconate <=> 2-Dehydro-3-deoxy-6-phospho-D-gluconate. 6-Phospho-D-gluconate <=> 2-Dehydro-3-deoxy-6-phospho-D-gluconate + H2O (R02036, EC 4.2.1.12). Catalysed by phosphogluconate dehydratase: C2L64_15425.
Step 4: 2-Dehydro-3-deoxy-6-phospho-D-gluconate <=> D-Glyceraldehyde 3-phosphate + Pyruvate (R05605, EC 4.1.2.14). Catalysed by 2-dehydro-3-deoxyphosphogluconate aldolase / (4S)-4-hydroxy-2-oxoglutarate aldolase: C2L64_15420.

## Assimilatory sulfate reduction, sulfate => H2S (module M00176, complete in this genome)
Step 1: Sulfate <=> Adenylyl sulfate. ATP + Sulfate <=> Diphosphate + Adenylyl sulfate (R00529, EC 2.7.7.4). Catalysed by sulfate adenylyltransferase subunit 1: C2L64_12515; sulfate adenylyltransferase subunit 2: C2L64_12520.
Step 2: Adenylyl sulfate <=> 3'-Phosphoadenylyl sulfate. ATP + Adenylyl sulfate <=> ADP + 3'-Phosphoadenylyl sulfate (R00509, EC 2.7.1.25). Catalysed by adenylylsulfate kinase: cysC (C2L64_14065).
Step 3: 3'-Phosphoadenylyl sulfate <=> Sulfite. Thioredoxin + 3'-Phosphoadenylyl sulfate <=> Thioredoxin disulfide + Sulfite + Adenosine 3',5'-bisphosphate (R02021, EC 1.8.4.8). Catalysed by phosphoadenosine phosphosulfate reductase: C2L64_12525.
Step 4: Sulfite <=> Hydrogen sulfide. Hydrogen sulfide + 3 NADP+ + 3 H2O <=> Sulfite + 3 NADPH + 3 H+ (R00858, EC 1.8.1.2). Catalysed by sulfite reductase (NADPH) flavoprotein alpha-component: C2L64_41285; sulfite reductase (NADPH) hemoprotein beta-component: C2L64_12535, C2L64_39915.

## Catechol ortho-cleavage, catechol => 3-oxoadipate (module M00568, complete in this genome)
Step 1: Catechol <=> cis,cis-Muconate. Catechol + Oxygen <=> cis,cis-Muconate (R00817, EC 1.13.11.1). Catalysed by catechol 1,2-dioxygenase: catA (C2L64_19100), catA (C2L64_29845), catA (C2L64_48535).
Step 2: cis,cis-Muconate <=> (S)-5-Oxo-2,5-dihydrofuran-2-acetate (R06989, EC 5.5.1.1). Catalysed by muconate cycloisomerase: C2L64_19095, C2L64_29855, C2L64_52620.
Step 3: (S)-5-Oxo-2,5-dihydrofuran-2-acetate <=> 2-Oxo-2,3-dihydrofuran-5-acetate (R06990, EC 5.3.3.4). Catalysed by muconolactone D-isomerase: catC (C2L64_19105), catC (C2L64_29860), catC (C2L64_48545).
Step 4: 2-Oxo-2,3-dihydrofuran-5-acetate <=> 3-Oxoadipate. 2-Oxo-2,3-dihydrofuran-5-acetate + H2O <=> 3-Oxoadipate (R02991, EC 3.1.1.24). Catalysed by 3-oxoadipate enol-lactonase: pcaD (C2L64_01235), pcaD (C2L64_19800), C2L64_42055.

## Dissimilatory nitrate reduction, nitrate => ammonia (module M00530, complete in this genome)
Step 1: Nitrate <=> Nitrite. Nitrite + Acceptor + H2O <=> Nitrate + Reduced acceptor (R00798, EC 1.7.99.-). Catalysed by nitrate reductase / nitrite oxidoreductase, alpha subunit: C2L64_25145; nitrate reductase / nitrite oxidoreductase, beta subunit: narH (C2L64_25140); nitrate reductase gamma subunit: narI (C2L64_25130). Alternatively: Nitrate + Hydroquinone <=> Nitrite + Quinone + H2O (R09497, EC 1.7.5.1). Catalysed by nitrate reductase / nitrite oxidoreductase, alpha subunit: C2L64_25145; nitrate reductase / nitrite oxidoreductase, beta subunit: narH; nitrate reductase gamma subunit: narI.
Step 2: Nitrite <=> Ammonia. Ammonia + 3 NAD+ + 2 H2O <=> Nitrite + 3 NADH + 3 H+ (R00787, EC 1.7.1.15). Catalysed by nitrite reductase (NADH) large subunit: C2L64_41295; nitrite reductase (NADH) small subunit: nirD (C2L64_41290).

## Phthalate degradation, phthalate => protocatechuate (module M00623, complete in this genome)
Step 1: Phthalate <=> cis-4,5-Dihydroxycyclohexa-1(6),2-diene-1,2-dicarboxylate. Phthalate + Oxygen + NADH + H+ <=> cis-4,5-Dihydroxycyclohexa-1(6),2-diene-1,2-dicarboxylate + NAD+ (R03630, EC 1.14.12.7). Catalysed by phthalate 4,5-dioxygenase: C2L64_49415; phthalate 4,5-dioxygenase reductase component: C2L64_49460.
Step 2: cis-4,5-Dihydroxycyclohexa-1(6),2-diene-1,2-dicarboxylate <=> 4,5-Dihydroxyphthalate. cis-4,5-Dihydroxycyclohexa-1(6),2-diene-1,2-dicarboxylate + NAD+ <=> 4,5-Dihydroxyphthalate + NADH + H+ (R05275, EC 1.3.1.64). Catalysed by phthalate 4,5-cis-dihydrodiol dehydrogenase: C2L64_49420.
Step 3: 4,5-Dihydroxyphthalate <=> 3,4-Dihydroxybenzoate. 4,5-Dihydroxyphthalate <=> 3,4-Dihydroxybenzoate + CO2 (R01635, EC 4.1.1.55). Catalysed by 4,5-dihydroxyphthalate decarboxylase: C2L64_23710, C2L64_42425, C2L64_43205, C2L64_49450.

## Anthranilate degradation, anthranilate => catechol (module M00637, complete in this genome)
Step 1: Anthranilate <=> Catechol. Anthranilate + Oxygen + NADH + H+ <=> Catechol + Ammonia + CO2 + NAD+ (R00823, EC 1.14.12.1). Catalysed by anthranilate 1,2-dioxygenase large subunit: C2L64_23750, C2L64_41775; anthranilate 1,2-dioxygenase small subunit: C2L64_23745, C2L64_41770; anthranilate 1,2-dioxygenase ferredoxin component: C2L64_41765; anthranilate 1,2-dioxygenase ferredoxin reductase component: C2L64_41760. Alternatively: Anthranilate + Oxygen + NADPH + H+ <=> Catechol + Ammonia + CO2 + NADP+ (R00825, EC 1.14.12.1). Catalysed by anthranilate 1,2-dioxygenase large subunit: C2L64_23750, C2L64_41775; anthranilate 1,2-dioxygenase small subunit: C2L64_23745, C2L64_41770; anthranilate 1,2-dioxygenase ferredoxin component: C2L64_41765; anthranilate 1,2-dioxygenase ferredoxin reductase component: C2L64_41760.

## Phosphate acetyltransferase-acetate kinase pathway, acetyl-CoA => acetate (module M00579, complete in this genome)
Step 1: Acetyl-CoA <=> Acetyl phosphate. Acetyl-CoA + Orthophosphate <=> CoA + Acetyl phosphate (R00230, EC 2.3.1.8). Catalysed by phosphate acetyltransferase: C2L64_28855.
Step 2: Acetyl phosphate <=> Acetate. ATP + Acetate <=> ADP + Acetyl phosphate (R00315, EC 2.7.2.1). Catalysed by acetate kinase: C2L64_28860.

## Formaldehyde assimilation, serine pathway (module M00346, partly present)
Step 1: Glycine <=> L-Serine. 5,10-Methylenetetrahydrofolate + Glycine + H2O <=> Tetrahydrofolate + L-Serine (R00945, EC 2.1.2.1). Catalysed by glycine hydroxymethyltransferase: glyA (C2L64_14610), glyA (C2L64_21735), glyA (C2L64_23070), glyA (C2L64_26950), glyA (C2L64_34980).
Step 2: L-Serine <=> Hydroxypyruvate. L-Serine + Glyoxylate <=> Hydroxypyruvate + Glycine (R00588, EC 2.6.1.45). Catalysed by alanine-glyoxylate transaminase / serine-glyoxylate transaminase / serine-pyruvate transaminase: C2L64_14500, C2L64_21730, C2L64_32525.
Step 3: Hydroxypyruvate <=> D-Glycerate. D-Glycerate + NAD+ <=> Hydroxypyruvate + NADH + H+ (R01388, EC 1.1.1.29, 1.1.1.81). Catalysed by glycerate dehydrogenase: C2L64_21725, C2L64_35785; glyoxylate/hydroxypyruvate/2-ketogluconate reductase: C2L64_04500, C2L64_07070; glyoxylate/hydroxypyruvate reductase: C2L64_01090, C2L64_36990.
Step 4: D-Glycerate <=> 2-Phospho-D-glycerate. D-Glycerate + ATP <=> 2-Phospho-D-glycerate + ADP (R08572, EC 2.7.1.165). Catalysed by glycerate 2-kinase: C2L64_08805.
Step 5: 2-Phospho-D-glycerate <=> Phosphoenolpyruvate. 2-Phospho-D-glycerate <=> Phosphoenolpyruvate + H2O (R00658, EC 4.2.1.11). Catalysed by enolase 1/2/3: C2L64_06030, C2L64_07785.
Step 6: Phosphoenolpyruvate <=> Oxaloacetate. Orthophosphate + Oxaloacetate <=> H2O + Phosphoenolpyruvate + CO2 (R00345, EC 4.1.1.31). Catalysed by phosphoenolpyruvate carboxylase: C2L64_12250, C2L64_21710.
Step 7: Oxaloacetate <=> (S)-Malate. Reaction R00342 (C2L64_31960), as in step 8 of module M00982.
Step 8: (S)-Malate <=> L-Malyl-CoA. ATP + (S)-Malate + CoA <=> ADP + Orthophosphate + L-Malyl-CoA (R01256, EC 6.2.1.9). Catalysed by malate-CoA ligase subunit alpha: C2L64_21715; malate-CoA ligase subunit beta: C2L64_21720.
Step 9: L-Malyl-CoA <=> Glyoxylate. L-Malyl-CoA <=> Acetyl-CoA + Glyoxylate (R00473, EC 4.1.3.24). Catalysed by malyl-CoA/(S)-citramalyl-CoA lyase: C2L64_21705.
Step 10: Glyoxylate <=> Glycine. Reaction R00588 (C2L64_14500, C2L64_21730, C2L64_32525), as in step 2 of module M00346.

## Reductive citrate cycle (Arnon-Buchanan cycle) (module M00173, partly present)
Step 1: Acetyl-CoA <=> Pyruvate. Reaction R01196 or R10866. No gene is listed for this step.
Step 2: Pyruvate <=> Phosphoenolpyruvate. ATP + Pyruvate + H2O <=> AMP + Phosphoenolpyruvate + Orthophosphate (R00199, EC 2.7.9.2). Catalysed by pyruvate, water dikinase: C2L64_06675.
Step 3: Phosphoenolpyruvate <=> Oxaloacetate. Reaction R00345 (C2L64_12250, C2L64_21710), as in step 6 of module M00346.
Step 4: Oxaloacetate <=> (S)-Malate. Reaction R00342 (C2L64_31960), as in step 8 of module M00982.
Step 5: (S)-Malate <=> Fumarate. Reaction R01082 (C2L64_11080, fumC), as in step 7 of module M00982.
Step 6: Fumarate <=> Succinate. Reaction R02164 (C2L64_31940, C2L64_43340, sdhB, sdhC, sdhD), as in step 6 of module M00982.
Step 7: Succinate <=> Succinyl-CoA. ATP + Succinate + CoA <=> ADP + Orthophosphate + Succinyl-CoA (R00405, EC 6.2.1.5). Catalysed by succinyl-CoA synthetase alpha subunit: C2L64_02465, C2L64_28315; succinyl-CoA synthetase beta subunit: C2L64_02460, C2L64_28310.
Step 8: Succinyl-CoA <=> 2-Oxoglutarate. Reaction R01197. No gene is listed for this step.
Step 9: 2-Oxoglutarate <=> Isocitrate. Isocitrate + NADP+ <=> 2-Oxoglutarate + CO2 + NADPH + H+ (R00267, EC 1.1.1.42). Catalysed by isocitrate dehydrogenase: C2L64_03130, C2L64_25760.
Step 10: Isocitrate <=> cis-Aconitate. Isocitrate <=> cis-Aconitate + H2O (R01900, EC 4.2.1.3). Catalysed by aconitate hydratase: acnA; aconitate hydratase 2 / 2-methylisocitrate dehydratase: acnB.
Step 11: cis-Aconitate <=> Citrate. Citrate <=> cis-Aconitate + H2O (R01325, EC 4.2.1.3). Catalysed by aconitate hydratase: acnA; aconitate hydratase 2 / 2-methylisocitrate dehydratase: acnB.
Step 12: Citrate <=> (3S)-Citryl-CoA. Reaction R01322. No gene is listed for this step.
Step 13: (3S)-Citryl-CoA <=> Oxaloacetate + Acetyl-CoA. Reaction R00354. No gene is listed for this step.

## Phenylacetate degradation, phenylaxetate => acetyl-CoA/succinyl-CoA (module M00878, partly present)
Step 1: Phenylacetic acid <=> Phenylacetyl-CoA. ATP + Phenylacetic acid + CoA <=> AMP + Diphosphate + Phenylacetyl-CoA (R02539, EC 6.2.1.30). Catalysed by phenylacetate-CoA ligase: paaF (C2L64_16050), C2L64_26030.
Step 2: Phenylacetyl-CoA <=> 2-(1,2-Epoxy-1,2-dihydrophenyl)acetyl-CoA. Phenylacetyl-CoA + Oxygen + NADPH + H+ <=> 2-(1,2-Epoxy-1,2-dihydrophenyl)acetyl-CoA + H2O + NADP+ (R09838, EC 1.14.13.149). Catalysed by ring-1,2-phenylacetyl-CoA epoxidase subunit PaaA: C2L64_16985; ring-1,2-phenylacetyl-CoA epoxidase subunit PaaB: C2L64_16990; ring-1,2-phenylacetyl-CoA epoxidase subunit PaaC: paaI (C2L64_16995); ring-1,2-phenylacetyl-CoA epoxidase subunit PaaD: paaJ (C2L64_17000); ring-1,2-phenylacetyl-CoA epoxidase subunit PaaE: paaK (C2L64_17005).
Step 3: 2-(1,2-Epoxy-1,2-dihydrophenyl)acetyl-CoA <=> 2-Oxepin-2(3H)-ylideneacetyl-CoA (R09837, EC 5.3.3.18). Catalysed by 2-(1,2-epoxy-1,2-dihydrophenyl)acetyl-CoA isomerase: C2L64_16040, C2L64_51880.
Step 4: 2-Oxepin-2(3H)-ylideneacetyl-CoA <=> 3-Oxo-5,6-dehydrosuberyl-CoA semialdehyde. Reaction R09836. No gene is listed for this step.
Step 5: 3-Oxo-5,6-dehydrosuberyl-CoA semialdehyde <=> 3-Oxo-5,6-dehydrosuberyl-CoA. Reaction R09820. No gene is listed for this step.
Step 6: 3-Oxo-5,6-dehydrosuberyl-CoA <=> 5-Carboxy-2-pentenoyl-CoA. 3-Oxo-5,6-dehydrosuberyl-CoA + CoA <=> 5-Carboxy-2-pentenoyl-CoA + Acetyl-CoA (R09839, EC 2.3.1.223). Catalysed by 2-(1,2-epoxy-1,2-dihydrophenyl)acetyl-CoA isomerase: C2L64_16040, C2L64_51880.
Step 7: 5-Carboxy-2-pentenoyl-CoA <=> (3S)-3-Hydroxyadipyl-CoA. 5-Carboxy-2-pentenoyl-CoA + H2O <=> (3S)-3-Hydroxyadipyl-CoA (R06942, EC 4.2.1.17). Catalysed by enoyl-CoA hydratase: C2L64_16025, C2L64_51885.
Step 8: (3S)-3-Hydroxyadipyl-CoA <=> 3-Oxoadipyl-CoA. (3S)-3-Hydroxyadipyl-CoA + NAD+ <=> 3-Oxoadipyl-CoA + NADH + H+ (R06941, EC 1.1.1.157). Catalysed by 3-hydroxybutyryl-CoA dehydrogenase: C2L64_07835, C2L64_11320, C2L64_32210, C2L64_41345.
Step 9: 3-Oxoadipyl-CoA <=> Succinyl-CoA. Succinyl-CoA + Acetyl-CoA <=> CoA + 3-Oxoadipyl-CoA (R00829, EC 2.3.1.16, 2.3.1.174). Catalysed by acetyl-CoA acyltransferase: C2L64_02170; 3-oxoadipyl-CoA thiolase: pcaF (C2L64_16035), pcaF (C2L64_21420).

## Trans-cinnamate degradation, trans-cinnamate => acetyl-CoA (module M00545, partly present)
Step 1: trans-Cinnamate <=> cis-3-(3-Carboxyethenyl)-3,5-cyclohexadiene-1,2-diol. trans-Cinnamate + Oxygen + NADH + H+ <=> cis-3-(3-Carboxyethenyl)-3,5-cyclohexadiene-1,2-diol + NAD+ (R06783, EC 1.14.12.19). Catalysed by 3-phenylpropionate/trans-cinnamate dioxygenase ferredoxin reductase component: C2L64_29310, C2L64_30110, C2L64_30145, C2L64_31395, C2L64_32580, C2L64_35410; 3-phenylpropionate/trans-cinnamate dioxygenase ferredoxin component: C2L64_24185, C2L64_31390, C2L64_32640, C2L64_41145, C2L64_51040.
Step 2: cis-3-(3-Carboxyethenyl)-3,5-cyclohexadiene-1,2-diol <=> trans-2,3-Dihydroxycinnamate. Reaction R06785. No gene is listed for this step.
Step 3: From the substrate of step 1: trans-Cinnamate => trans-3-Hydroxycinnamate. Reaction R06781. No gene is listed for this step.
Step 4: trans-3-Hydroxycinnamate <=> trans-2,3-Dihydroxycinnamate. trans-3-Hydroxycinnamate + Oxygen + NADH + H+ <=> trans-2,3-Dihydroxycinnamate + H2O + NAD+ (R06787, EC 1.14.13.127). Catalysed by 3-(3-hydroxy-phenyl)propionate hydroxylase: C2L64_18960, C2L64_32935.
Step 5: trans-2,3-Dihydroxycinnamate <=> 2-Hydroxy-6-ketononatrienedioate. Reaction R06788. No gene is listed for this step.
Step 6: 2-Hydroxy-6-ketononatrienedioate <=> 2-Hydroxy-2,4-pentadienoate. Reaction R06789. No gene is listed for this step.
Step 7: 2-Hydroxy-2,4-pentadienoate <=> 4-Hydroxy-2-oxopentanoate. 2-Hydroxy-2,4-pentadienoate + H2O <=> 4-Hydroxy-2-oxopentanoate (R02601, EC 4.2.1.80). Catalysed by 2-keto-4-pentenoate hydratase: C2L64_07175, C2L64_32515, C2L64_35630.
Step 8: 4-Hydroxy-2-oxopentanoate <=> Acetaldehyde. Acetaldehyde + Pyruvate <=> 4-Hydroxy-2-oxopentanoate (R00750, EC 4.1.3.39). Catalysed by 4-hydroxy 2-oxovalerate aldolase: dmpG (C2L64_35640).
Step 9: Acetaldehyde <=> Acetyl-CoA. Acetaldehyde + CoA + NAD+ <=> Acetyl-CoA + NADH + H+ (R00228, EC 1.2.1.10). Catalysed by acetaldehyde dehydrogenase: C2L64_35635.

## Galacturonate degradation, bacteria, galacturonate => pyruvate + glyceraldehyde-3P (module M00631, partly present)
Step 1: D-Galacturonate <=> D-Tagaturonate. Reaction R01983. No gene is listed for this step.
Step 2: D-Tagaturonate <=> D-Altronate. D-Altronate + NAD+ <=> D-Tagaturonate + NADH + H+ (R02555, EC 1.1.1.58). Catalysed by tagaturonate reductase: C2L64_20785.
Step 3: D-Altronate <=> 2-Dehydro-3-deoxy-D-gluconate. D-Altronate <=> 2-Dehydro-3-deoxy-D-gluconate + H2O (R01540, EC 4.2.1.7). Catalysed by altronate dehydratase large subunit: C2L64_32265.
Step 4: 2-Dehydro-3-deoxy-D-gluconate <=> 2-Dehydro-3-deoxy-6-phospho-D-gluconate. ATP + 2-Dehydro-3-deoxy-D-gluconate <=> ADP + 2-Dehydro-3-deoxy-6-phospho-D-gluconate (R01541, EC 2.7.1.45). Catalysed by 2-dehydro-3-deoxygluconokinase: C2L64_07060, C2L64_08995.
Step 5: 2-Dehydro-3-deoxy-6-phospho-D-gluconate <=> Pyruvate + D-Glyceraldehyde 3-phosphate. Reaction R05605 (C2L64_15420), as in step 4 of module M00008.

## Dimethylsulfoniopropionate (DMSP) degradation, demethylation pathway, DMSP => methanethiol (module M00990, partly present)
Step 1: S,S-Dimethyl-beta-propiothetin <=> 3-(Methylthio)propanoate. Reaction R10333. No gene is listed for this step.
Step 2: 3-(Methylthio)propanoate <=> 3-(Methylthio)propanoyl-CoA. ATP + 3-(Methylthio)propanoate + CoA <=> AMP + Diphosphate + 3-(Methylthio)propanoyl-CoA (R10820, EC 6.2.1.44). Catalysed by 3-(methylthio)propionyl---CoA ligase: C2L64_08705, C2L64_24190, C2L64_31330, C2L64_33775.
Step 3: 3-(Methylthio)propanoyl-CoA <=> 3-(Methylthio)acryloyl-CoA. 3-(Methylthio)propanoyl-CoA + Acceptor <=> 3-(Methylthio)acryloyl-CoA + Reduced acceptor (R11130, EC 1.3.99.41). Catalysed by 3-(methylsulfanyl)propanoyl-CoA dehydrogenase: C2L64_02160, C2L64_04235, C2L64_31540.
Step 4: 3-(Methylthio)acryloyl-CoA <=> Methanethiol + Acetaldehyde. Reaction R10936. No gene is listed for this step.

## Further reactions
- Acetyl-CoA <=> Malonyl-CoA. ATP + Acetyl-CoA + HCO3- <=> ADP + Orthophosphate + Malonyl-CoA (R00742, EC 6.4.1.2). Catalysed by acetyl-CoA carboxylase, biotin carboxylase subunit: accC (C2L64_15680); acetyl-CoA carboxylase carboxyl transferase subunit alpha: C2L64_06300; acetyl-CoA carboxylase carboxyl transferase subunit beta: C2L64_31860; acetyl-CoA carboxylase biotin carboxyl carrier protein: C2L64_15675.
